Purine conversions in Aromatoleum aromaticum EbN1
Subsystem of Azoarcus sp. EbN1 SEED model (ModelSEED/ProjectNotebooks), a genome-scale metabolic model of Aromatoleum aromaticum EbN1. It holds 13 reactions and 12 genes.

- H2O + H+ + Guanine → NH3 + XAN in the cytosol. Guanine aminohydrolase (EC 3.5.4.3), encoded by peg.2538.
- H2O + dGTP ⇌ H+ + Deoxyguanosine + Triphosphate in the cytosol. dGTP triphosphohydrolase (EC 3.1.5.1), encoded by peg.1620.
- ATP + Deoxyguanosine ⇌ ADP + dGMP in the cytosol. ATP:deoxyguanosine 5'-phosphotransferase (EC 2.7.1.113), encoded by peg.4051.
- PRPP + HYXN → PPi + IMP in the cytosol. IMP:pyrophosphate phosphoribosyltransferase (EC 2.4.2.8), encoded by peg.1510.
- GTP + L-Aspartate + IMP → Phosphate + GDP + 2 H+ + Adenylosuccinate in the cytosol. IMP:L-aspartate ligase (GDP-forming) (EC 6.3.4.4), encoded by peg.1977.
- Adenylosuccinate ⇌ AMP + Fumarate in the cytosol. N6-(1,2-Dicarboxyethyl)AMP AMP-lyase (EC 4.3.2.2), encoded by peg.2375.
- H2O + NAD + IMP ⇌ NADH + H+ + XMP in the cytosol. IMP:NAD+ oxidoreductase (EC 1.1.1.205), encoded by (peg.2581) or (peg.3811) or (peg.4409).
- H2O + ATP + L-Glutamine + XMP → PPi + AMP + L-Glutamate + H+ + GMP in the cytosol. Xanthosine-5'-phosphate:L-glutamine amido-ligase (AMP-forming) (EC 6.3.5.2), encoded by peg.3810.
- ATP + AMP ⇌ 2 ADP in the cytosol. ATP:AMP phosphotransferase (EC 2.7.4.3), encoded by peg.2888.
- ATP + GDP ⇌ ADP + GTP in the cytosol. ATP:nucleoside-diphosphate phosphatransferase (EC 2.7.4.6), encoded by peg.1992.
- PRPP + Guanine → PPi + GMP in the cytosol. GMP:pyrophosphate phosphoribosyltransferase (EC 2.4.2.7), encoded by peg.1510.
- ATP + Deoxyadenosine ⇌ ADP + dAMP in the cytosol. ATP:deoxyadenosine 5'-phosphotransferase (EC 2.7.1.76), encoded by peg.4051.
- ATP + dAMP ⇌ ADP + dADP in the cytosol. ATP:AMP phosphotransferase (EC 2.7.4.3), encoded by peg.2888.